Gut microbiome atlas model msp_0017: Purine metabolism
Organism: Roseburia intestinalis (metagenomic species pangenome msp_0017)
83 reactions.
The model file names no subsystems; reactions are grouped by the subsystem or pathway that their identifiers have in BiGG, VMH, KEGG or MetaCyc, so a group may be only a fragment of its pathway.

reaction | equation | compartment | EC | gene rule | PMID
ATP phosphohydrolase (protein-secreting) | H2O + ATP => ADP + Phosphate + H+ | cytosol | 3.6.1.3, 3.6.1.5, 3.6.1.8, 3.6.1.15, 3.6.3.1, 3.6.3.2, 3.6.3.3, 3.6.3.4, 3.6.3.5, 3.6.3.6, 3.6.3.7, 3.6.3.8, 3.6.3.9, 3.6.3.10, 3.6.3.11, 3.6.3.12, 3.6.3.14, 3.6.3.15, 3.6.3.16, 3.6.3.17, 3.6.3.18, 3.6.3.19, 3.6.3.20, 3.6.3.21, 3.6.3.22, 3.6.3.23, 3.6.3.24, 3.6.3.25, 3.6.3.26, 3.6.3.27, 3.6.3.28, 3.6.3.29, 3.6.3.30, 3.6.3.31, 3.6.3.32, 3.6.3.33, 3.6.3.34, 3.6.3.35, 3.6.3.36, 3.6.3.37, 3.6.3.38, 3.6.3.39, 3.6.3.40, 3.6.3.41, 3.6.3.42, 3.6.3.43, 3.6.3.44, 3.6.3.46, 3.6.3.47, 3.6.3.48, 3.6.3.49, 3.6.3.50, 3.6.3.51, 3.6.3.52, 3.6.3.53, 3.6.4.1, 3.6.4.2, 3.6.4.3, 3.6.4.4, 3.6.4.5, 3.6.4.6, 3.6.4.7, 3.6.4.8, 3.6.4.9, 3.6.4.10, 3.6.4.11, 3.6.1.- | - | -
ATP pyrophosphate-lyase (cyclizing) | ATP => PPi + cAMP | cytosol | 4.6.1.1 | - | -
ATP:AMP phosphotransferase | ATP + AMP <=> 2 ADP | cytosol | 2.7.4.3 | - | -
ATP:carbamate phosphotransferase | ATP + CO2 + NH3 <=> ADP + H+ + Carbamoylphosphate | cytosol | 2.7.2.2 | - | -
AMP phosphoribohydrolase | H2O + AMP <=> ribose-5-phosphate + Adenine | cytosol | 3.2.2.4 | - | -
AMP:pyrophosphate phosphoribosyltransferase | PRPP + Adenine => PPi + AMP | cytosol | 2.4.2.7, 2.4.2.8 | - | -
Adenine aminohydrolase | H2O + H+ + Adenine => NH3 + HYXN | cytosol | 3.5.4.2 | - | -
IMP:pyrophosphate phosphoribosyltransferase | PRPP + HYXN => PPi + IMP | cytosol | 2.4.2.8 | - | -
Inosine 5'-monophosphate phosphohydrolase | H2O + IMP => Phosphate + H+ + Inosine | cytosol | 3.1.3.5, 3.1.3.5 | - | -
Inosine ribohydrolase | H2O + Inosine <=> D-Ribose + HYXN | cytosol | 3.2.2.1, 3.2.2.2, 3.2.2.8 | - | -
Adenosine ribohydrolase | H2O + Adenosine <=> D-Ribose + Adenine | cytosol | 3.2.2.1, 3.2.2.7, 3.2.2.8 | - | -
Guanosine ribohydrolase | H2O + Guanosine <=> D-Ribose + Guanine | cytosol | 3.2.2.1, 3.2.2.8 | - | -
Xanthosine ribohydrolase | H2O + Xanthosine <=> D-Ribose + XAN | cytosol | 3.2.2.1, 3.2.2.8 | - | -
Xanthine:NAD+ oxidoreductase | H2O + NAD + HYXN <=> NADH + H+ + XAN | cytosol | 1.17.1.4, 1.1.1.204 | - | -
xanthine:NAD+ oxidoreductase | H2O + NAD + XAN => NADH + H+ + Urate | cytosol | 1.17.1.4, 1.1.1.204 | - | -
Xanthine:oxygen oxidoreductase | H2O + O2 + XAN => H2O2 + Urate | cytosol | 1.17.3.2 | - | -
XMP:pyrophosphate phosphoribosyltransferase | PRPP + XAN => PPi + XMP | cytosol | 2.4.2.22, 2.4.2.8 | - | -
IMP:NAD+ oxidoreductase | H2O + NAD + IMP <=> NADH + H+ + XMP | cytosol | 1.1.1.205 | - | -
Xanthosine-5'-phosphate:ammonia ligase (AMP-forming) | ATP + NH3 + XMP <=> PPi + AMP + H+ + GMP | cytosol | 6.3.4.1, 6.3.5.2 | - | -
ATP:(d)GMP phosphotransferase | ATP + GMP <=> ADP + GDP | cytosol | 2.7.4.8 | - | -
Guanosine 5'-monophosphate phosphohydrolase | H2O + GMP => Phosphate + H+ + Guanosine | cytosol | 3.1.3.5, 3.1.3.5 | - | -
guanosine:orthophosphate ribosyltransferase | Phosphate + H+ + Guanosine <=> Guanine + Ribose 1-phosphate | cytosol | 2.4.2.1, 2.4.2.15 | - | -
GMP:pyrophosphate phosphoribosyltransferase | PRPP + Guanine => PPi + GMP | cytosol | 2.4.2.7, 2.4.2.8, 2.4.2.22 | - | -
Guanine aminohydrolase | H2O + H+ + Guanine => NH3 + XAN | cytosol | 3.5.4.3 | - | -
Xanthosine:orthophosphate ribosyltransferase | Phosphate + H+ + Xanthosine <=> XAN + Ribose 1-phosphate | cytosol | 2.4.2.1 | - | -
Adenosine:orthophosphate ribosyltransferase | Phosphate + H+ + Adenosine <=> Adenine + Ribose 1-phosphate | cytosol | 2.4.2.1 | - | -
Deoxyadenosine:orthophosphate ribosyltransferase | Phosphate + H+ + Deoxyadenosine <=> Adenine + deoxyribose-1-phosphate | cytosol | 2.4.2.1, 2.4.2.4 | - | -
Deoxyguanosine:orthophosphate ribosyltransferase | Phosphate + H+ + Deoxyguanosine <=> Guanine + deoxyribose-1-phosphate | cytosol | 2.4.2.1, 2.4.2.4 | - | -
Deoxyinosine:orthophosphate ribosyltransferase | Phosphate + H+ + Deoxyinosine <=> HYXN + deoxyribose-1-phosphate | cytosol | 2.4.2.1, 2.4.2.4 | - | -
Hypoxanthine:oxygen oxidoreductase | H2O + O2 + HYXN => H2O2 + XAN | cytosol | 1.17.3.2 | - | -
inosine:orthophosphate ribosyltransferase | Phosphate + H+ + Inosine <=> HYXN + Ribose 1-phosphate | cytosol | 2.4.2.1, 2.4.2.15 | - | -
Xanthosine-5'-phosphate:L-glutamine amido-ligase (AMP-forming) | H2O + ATP + L-Glutamine + XMP => PPi + AMP + L-Glutamate + H+ + GMP | cytosol | 6.3.5.2 | - | -
Xanthosine 5'-phosphate phosphohydrolase | H2O + XMP => Phosphate + H+ + Xanthosine | cytosol | 3.1.3.5, 3.1.3.5 | - | -
IMP 1,2-hydrolase (decyclizing) | H2O + IMP <=> FAICAR | cytosol | 3.5.4.10 | - | -
IMP:L-aspartate ligase (GDP-forming) | GTP + L-Aspartate + IMP <=> Phosphate + GDP + 2 H+ + Adenylosuccinate | cytosol | 6.3.4.4 | - | -
N6-(1,2-Dicarboxyethyl)AMP AMP-lyase | Adenylosuccinate <=> AMP + Fumarate | cytosol | 4.3.2.2 | - | -
1-(5'-Phosphoribosyl)-5-amino-4-(N-succinocarboxamide)-imidazole | SAICAR <=> Fumarate + AICAR | cytosol | 4.3.2.2 | - | -
10-Formyltetrahydrofolate:5'-phosphoribosyl-5-amino-4- | 10-Formyltetrahydrofolate + AICAR => Tetrahydrofolate + FAICAR | cytosol | 2.1.2.3 | - | -
5-formaminoimidazole-4-carboxamide-1-beta-D-ribofuranosyl | ATP + Formate + AICAR => ADP + Phosphate + FAICAR | cytosol | 6.3.4.- | - | -
Adenosine 5'-monophosphate phosphohydrolase | H2O + AMP => Phosphate + H+ + Adenosine | cytosol | 3.1.3.5, 3.1.3.5 | - | -
P1,P4-Bis(5'-adenosyl) tetraphosphate nucleotidohydrolase | H2O + AppppA => ATP + AMP | cytosol | 3.6.1.17 | - | -
ATP:nucleoside-diphosphate phosphatransferase | ATP + GDP <=> ADP + GTP | cytosol | 2.7.4.6 | - | -
ATP:nucleoside-diphosphate phosphatransferase | ATP + NDP <=> ADP + NTP | cytosol | 2.7.4.6 | - | -
Guanosine 5'-triphosphate pyrophosphohydrolase | H2O + GTP => PPi + GMP | cytosol | 3.6.1.8, 3.6.1.19 | - | -
ATP:GTP 3'-pyrophosphotransferase | ATP + GTP => AMP + Guanosine 5'-triphosphate,3'-diphosphate | cytosol | 2.7.6.5 | - | -
Guanosine 3'-diphosphate 5'-triphosphate 5'-phosphohydrolase | H2O + Guanosine 5'-triphosphate,3'-diphosphate => Phosphate + H+ + Guanosine 3',5'-bis(diphosphate) | cytosol | 3.6.1.11, 3.6.1.40 | - | -
GTP:pyruvate O2-phosphotransferase | GDP + Phosphoenolpyruvate => Pyruvate + GTP | cytosol | 2.7.1.40 | - | -
GTP pyrophosphate-lyase (cyclizing) | GTP => PPi + cGMP | cytosol | 4.6.1.1, 4.6.1.2 | - | -
ATP:sulfate adenylyltransferase | ATP + Sulfate + H+ => PPi + APS | cytosol | 2.7.7.4 | - | -
ATP:adenylylsulfate 3'-phosphotransferase | ATP + APS => ADP + 3-phosphoadenylylsulfate | cytosol | 2.7.1.25 | - | -
ATP:nucleoside-diphosphate phosphatransferase | ATP + IDP <=> ADP + ITP | cytosol | 2.7.4.6 | - | -
Inosine 5'-triphosphate pyrophosphohydrolase | H2O + ITP => PPi + IMP | cytosol | 3.6.1.8, 3.6.1.19 | - | -
ADPribose ribophosphohydrolase | H2O + ADPribose => AMP + ribose-5-phosphate | cytosol | 3.6.1.13 | - | -
5-Phosphoribosylamine:pyrophosphate phosphoribosyltransferase | H2O + L-Glutamine + PRPP => PPi + L-Glutamate + 5-Phosphoribosylamine | cytosol | 2.4.2.14 | - | -
5-Phospho-D-ribosylamine:glycine ligase (ADP-forming) | ATP + Glycine + 5-Phosphoribosylamine => ADP + Phosphate + H+ + GAR | cytosol | 6.3.4.13 | - | -
10-Formyltetrahydrofolate:5'-phosphoribosylglycinamide | 10-Formyltetrahydrofolate + GAR => H+ + Tetrahydrofolate + N-Formyl-GAR | cytosol | 2.1.2.2 | - | -
5'-Phosphoribosylformylglycinamide:L-glutamine amido-ligase | H2O + ATP + L-Glutamine + N-Formyl-GAR => ADP + Phosphate + L-Glutamate + H+ + 5'-Phosphoribosylformylglycinamidine | cytosol | 6.3.5.3 | - | -
2-(Formamido)-N1-(5-phosphoribosyl)acetamidine cyclo-ligase | ATP + 5'-Phosphoribosylformylglycinamidine <=> ADP + Phosphate + H+ + AIR | cytosol | 6.3.3.1 | - | -
P1,P4-Bis(5'-nucleosyl)-tetraphosphate nucleotidohydrolase | H2O + GppppG => GTP + GMP | cytosol | 3.6.1.17 | - | -
allantoate amidinohydrolase (decarboxylating) | H2O + 2 H+ + Allantoate => CO2 + NH3 + Ureidoglycine | cytosol | 3.5.3.9 | - | -
P1,P4-Bis(5'-nucleosyl)-tetraphosphate nucleotidohydrolase | H2O + XppppX => XMP + XTP | cytosol | 3.6.1.17 | - | -
XTP pyrophosphohydrolase | H2O + XTP => PPi + XMP | cytosol | 3.6.1.19 | - | -
ATP:nucleoside-diphosphate phosphatransferase | ATP + dIDP <=> ADP + dITP | cytosol | 2.7.4.6 | - | -
2'-Deoxyinosine-5'-triphosphate pyrophosphohydrolase | H2O + dITP => PPi + dIMP | cytosol | 3.6.1.19 | - | -
2',3'-Cyclic AMP 3'-nucleotidohydrolase | H2O + 2',3'-Cyclic AMP => 3'-AMP | cytosol | 3.1.4.16 | - | -
3'-Adenosine monophosphate phosphohydrolase | H2O + 3'-AMP => Phosphate + H+ + Adenosine | cytosol | 3.1.3.6 | - | -
1-(5'-Phosphoribosyl)-5-amino-4-imidazolecarboxamide:pyrophosphate | PRPP + 5-Amino-4-imidazolecarboxyamide => PPi + AICAR | cytosol | 2.4.2.7 | - | -
1-(5-Phosphoribosyl)-5-amino-4-carboxyimidazole:L-aspartate ligase | ATP + L-Aspartate + 5'-Phosphoribosyl-4-carboxy-5-aminoimidazole => ADP + Phosphate + 2 H+ + SAICAR | cytosol | 6.3.2.6 | - | -
2',3'-Cyclic GMP 3'-nucleotidohydrolase | H2O + 2',3'-Cyclic GMP => Gp | cytosol | 3.1.4.16 | - | -
Guanosine 3'-phosphate phosphohydrolase | H2O + Gp => Phosphate + H+ + Guanosine | cytosol | 3.1.3.6 | - | -
5-carboxyamino-1-(5-phospho-D-ribosyl)imidazole carboxymutase | 5'-Phosphoribosyl-4-carboxy-5-aminoimidazole => H+ + 5-phosphoribosyl-5-carboxyaminoimidazole | cytosol | 5.4.99.18 | - | -
Ribonucleotide reductase: GDP | GDP + trdrd => H2O + dGDP + trdox | cytosol | 1.17.4.1 | - | -
ATP:nucleoside-diphosphate phosphatransferase | ATP + dGDP <=> ADP + dGTP | cytosol | 2.7.4.6 | - | -
2'-Deoxyguanosine 5'-triphosphate pyrophosphohydrolase | H2O + dGTP => PPi + dGMP | cytosol | 3.6.1.19 | - | -
2'-Deoxyguanosine 5'-monophosphate phosphohydrolase | H2O + dGMP => Phosphate + H+ + Deoxyguanosine | cytosol | 3.1.3.5, 3.1.3.5 | - | -
dGTP triphosphohydrolase | H+ + Deoxyguanosine + Triphosphate => H2O + dGTP | cytosol | 3.1.5.1 | - | -
ATP:(d)GMP phosphotransferase | ATP + dGMP <=> ADP + dGDP | cytosol | 2.7.4.12, 2.7.4.8 | - | -
dATP:pyruvate O2-phosphotransferase | Phosphoenolpyruvate + dGDP => Pyruvate + dGTP | cytosol | 2.7.1.40 | - | -
Ribonucleotide reductase: GTP | GTP + trdrd => H2O + dGTP + trdox | cytosol | 1.17.4.2 | - | -
Urea amidohydrolase | H2O + 2 H+ + Urea => CO2 + 2 NH3 | cytosol | 3.5.1.5 | - | -
(-)-Ureidoglycolate urea-lyase | Ureidoglycolate => Glyoxalate + Urea | cytosol | 4.3.2.3 | - | -
(S)-Ureidoglycolate:NAD+ oxidoreductase | NADH + H+ + Oxalurate => NAD + Ureidoglycolate | cytosol | 1.1.1.154 | - | -
(S)-Ureidoglycolate:NADP+ oxidoreductase | NADP + Ureidoglycolate <=> NADPH + H+ + Oxalurate | cytosol | 1.1.1.154 | - | -